modelSCE_SOD (edkerk/pcSecYeastSpecies): Reactions with no subsystem (part 98 of 128)
Organism: Saccharomyces cerevisiae S288C
21258 reactions and 874 genes.

- 1718 H2O + 859 ATP + 859 GTP + 16 Ala-tRNA(Ala) + 28 Arg-tRNA(Arg) + 20 Asn-tRNA(Asn) + 34 Asp-tRNA(Asp) + 7 Cys-tRNA(Cys) + 10 Gln-tRNA(Gln) + 32 Glu-tRNA(Glu) + 23 Gly-tRNA(Gly) + 9 His-tRNA(His) + 22 Ile-tRNA(Ile) + 36 Leu-tRNA(Leu) + 22 Lys-tRNA(Lys) + 10 Met-tRNA(Met) + 31 Phe-tRNA(Phe) + 16 Pro-tRNA(Pro) + 32 Ser-tRNA(Ser) + 19 Thr-tRNA(Thr) + 9 Trp-tRNA(Trp) + 33 Tyr-tRNA(Tyr) + 20 Val-tRNA(Val) -> 1718 H+ + 1718 phosphate + 859 ADP + 859 GDP + 16 tRNA(Ala) + 28 tRNA(Arg) + 20 tRNA(Asn) + 34 tRNA(Asp) + 7 tRNA(Cys) + 10 tRNA(Gln) + 32 tRNA(Glu) + 23 tRNA(Gly) + 9 tRNA(His) + 22 tRNA(Ile) + 36 tRNA(Leu) + 22 tRNA(Lys) + 10 tRNA(Met) + 31 tRNA(Phe) + 16 tRNA(Pro) + 32 tRNA(Ser) + 19 tRNA(Thr) + 9 tRNA(Trp) + 33 tRNA(Tyr) + 20 tRNA(Val) + YJL139C_peptide in the cytoplasm. r_YJL139C_peptide_translation, no gene assigned.
- 2138 H2O + 1069 ATP + 1069 GTP + 31 Ala-tRNA(Ala) + 17 Arg-tRNA(Arg) + 39 Asn-tRNA(Asn) + 34 Asp-tRNA(Asp) + 6 Cys-tRNA(Cys) + 19 Gln-tRNA(Gln) + 32 Glu-tRNA(Glu) + 31 Gly-tRNA(Gly) + 9 His-tRNA(His) + 32 Ile-tRNA(Ile) + 56 Leu-tRNA(Leu) + 40 Lys-tRNA(Lys) + 12 Met-tRNA(Met) + 20 Phe-tRNA(Phe) + 25 Pro-tRNA(Pro) + 35 Ser-tRNA(Ser) + 29 Thr-tRNA(Thr) + 4 Trp-tRNA(Trp) + 21 Tyr-tRNA(Tyr) + 42 Val-tRNA(Val) -> 2138 H+ + 2138 phosphate + 1069 ADP + 1069 GDP + 31 tRNA(Ala) + 17 tRNA(Arg) + 39 tRNA(Asn) + 34 tRNA(Asp) + 6 tRNA(Cys) + 19 tRNA(Gln) + 32 tRNA(Glu) + 31 tRNA(Gly) + 9 tRNA(His) + 32 tRNA(Ile) + 56 tRNA(Leu) + 40 tRNA(Lys) + 12 tRNA(Met) + 20 tRNA(Phe) + 25 tRNA(Pro) + 35 tRNA(Ser) + 29 tRNA(Thr) + 4 tRNA(Trp) + 21 tRNA(Tyr) + 42 tRNA(Val) + YJL153C_peptide in the cytoplasm. r_YJL153C_peptide_translation, no gene assigned.
- 1814 H2O + 907 ATP + 907 GTP + 22 Ala-tRNA(Ala) + 25 Arg-tRNA(Arg) + 28 Asn-tRNA(Asn) + 26 Asp-tRNA(Asp) + 5 Cys-tRNA(Cys) + 16 Gln-tRNA(Gln) + 40 Glu-tRNA(Glu) + 19 Gly-tRNA(Gly) + 6 His-tRNA(His) + 36 Ile-tRNA(Ile) + 34 Leu-tRNA(Leu) + 39 Lys-tRNA(Lys) + 11 Met-tRNA(Met) + 18 Phe-tRNA(Phe) + 18 Pro-tRNA(Pro) + 31 Ser-tRNA(Ser) + 21 Thr-tRNA(Thr) + 7 Trp-tRNA(Trp) + 23 Tyr-tRNA(Tyr) + 28 Val-tRNA(Val) -> 1814 H+ + 1814 phosphate + 907 ADP + 907 GDP + 22 tRNA(Ala) + 25 tRNA(Arg) + 28 tRNA(Asn) + 26 tRNA(Asp) + 5 tRNA(Cys) + 16 tRNA(Gln) + 40 tRNA(Glu) + 19 tRNA(Gly) + 6 tRNA(His) + 36 tRNA(Ile) + 34 tRNA(Leu) + 39 tRNA(Lys) + 11 tRNA(Met) + 18 tRNA(Phe) + 18 tRNA(Pro) + 31 tRNA(Ser) + 21 tRNA(Thr) + 7 tRNA(Trp) + 23 tRNA(Tyr) + 28 tRNA(Val) + YJL155C_peptide in the cytoplasm. r_YJL155C_peptide_translation, no gene assigned.
- 382 H2O + 191 ATP + 191 GTP + 5 Ala-tRNA(Ala) + 4 Arg-tRNA(Arg) + 6 Asn-tRNA(Asn) + 4 Gln-tRNA(Gln) + 5 Glu-tRNA(Glu) + 11 Gly-tRNA(Gly) + 2 His-tRNA(His) + 4 Ile-tRNA(Ile) + 5 Leu-tRNA(Leu) + 7 Lys-tRNA(Lys) + 4 Met-tRNA(Met) + 6 Phe-tRNA(Phe) + 6 Pro-tRNA(Pro) + 6 Ser-tRNA(Ser) + 2 Thr-tRNA(Thr) + 5 Trp-tRNA(Trp) + 8 Tyr-tRNA(Tyr) + 5 Val-tRNA(Val) -> 382 H+ + 382 phosphate + 191 ADP + 191 GDP + 5 tRNA(Ala) + 4 tRNA(Arg) + 6 tRNA(Asn) + 4 tRNA(Gln) + 5 tRNA(Glu) + 11 tRNA(Gly) + 2 tRNA(His) + 4 tRNA(Ile) + 5 tRNA(Leu) + 7 tRNA(Lys) + 4 tRNA(Met) + 6 tRNA(Phe) + 6 tRNA(Pro) + 6 tRNA(Ser) + 2 tRNA(Thr) + 5 tRNA(Trp) + 8 tRNA(Tyr) + 5 tRNA(Val) + YJL166W_peptide in the cytoplasm. r_YJL166W_peptide_translation, no gene assigned.
- 1414 H2O + 707 ATP + 707 GTP + 28 Ala-tRNA(Ala) + 11 Arg-tRNA(Arg) + 13 Asn-tRNA(Asn) + 24 Asp-tRNA(Asp) + 6 Cys-tRNA(Cys) + 14 Gln-tRNA(Gln) + 31 Glu-tRNA(Glu) + 16 Gly-tRNA(Gly) + 5 His-tRNA(His) + 23 Ile-tRNA(Ile) + 37 Leu-tRNA(Leu) + 35 Lys-tRNA(Lys) + 8 Met-tRNA(Met) + 16 Phe-tRNA(Phe) + 9 Pro-tRNA(Pro) + 18 Ser-tRNA(Ser) + 15 Thr-tRNA(Thr) + 4 Trp-tRNA(Trp) + 20 Tyr-tRNA(Tyr) + 20 Val-tRNA(Val) -> 1414 H+ + 1414 phosphate + 707 ADP + 707 GDP + 28 tRNA(Ala) + 11 tRNA(Arg) + 13 tRNA(Asn) + 24 tRNA(Asp) + 6 tRNA(Cys) + 14 tRNA(Gln) + 31 tRNA(Glu) + 16 tRNA(Gly) + 5 tRNA(His) + 23 tRNA(Ile) + 37 tRNA(Leu) + 35 tRNA(Lys) + 8 tRNA(Met) + 16 tRNA(Phe) + 9 tRNA(Pro) + 18 tRNA(Ser) + 15 tRNA(Thr) + 4 tRNA(Trp) + 20 tRNA(Tyr) + 20 tRNA(Val) + YJL167W_peptide in the cytoplasm. r_YJL167W_peptide_translation, no gene assigned.
- 2938 H2O + 1469 ATP + 1469 GTP + 39 Ala-tRNA(Ala) + 32 Arg-tRNA(Arg) + 43 Asn-tRNA(Asn) + 46 Asp-tRNA(Asp) + 17 Cys-tRNA(Cys) + 37 Gln-tRNA(Gln) + 65 Glu-tRNA(Glu) + 28 Gly-tRNA(Gly) + 14 His-tRNA(His) + 50 Ile-tRNA(Ile) + 63 Leu-tRNA(Leu) + 91 Lys-tRNA(Lys) + 13 Met-tRNA(Met) + 32 Phe-tRNA(Phe) + 29 Pro-tRNA(Pro) + 53 Ser-tRNA(Ser) + 29 Thr-tRNA(Thr) + 5 Trp-tRNA(Trp) + 20 Tyr-tRNA(Tyr) + 28 Val-tRNA(Val) -> 2938 H+ + 2938 phosphate + 1469 ADP + 1469 GDP + 39 tRNA(Ala) + 32 tRNA(Arg) + 43 tRNA(Asn) + 46 tRNA(Asp) + 17 tRNA(Cys) + 37 tRNA(Gln) + 65 tRNA(Glu) + 28 tRNA(Gly) + 14 tRNA(His) + 50 tRNA(Ile) + 63 tRNA(Leu) + 91 tRNA(Lys) + 13 tRNA(Met) + 32 tRNA(Phe) + 29 tRNA(Pro) + 53 tRNA(Ser) + 29 tRNA(Thr) + 5 tRNA(Trp) + 20 tRNA(Tyr) + 28 tRNA(Val) + YJL168C_peptide in the cytoplasm. r_YJL168C_peptide_translation, no gene assigned.
- 1306 H2O + 653 ATP + 653 GTP + 19 Ala-tRNA(Ala) + 17 Arg-tRNA(Arg) + 22 Asn-tRNA(Asn) + 20 Asp-tRNA(Asp) + 4 Cys-tRNA(Cys) + 12 Gln-tRNA(Gln) + 18 Glu-tRNA(Glu) + 15 Gly-tRNA(Gly) + 4 His-tRNA(His) + 26 Ile-tRNA(Ile) + 44 Leu-tRNA(Leu) + 26 Lys-tRNA(Lys) + 7 Met-tRNA(Met) + 10 Phe-tRNA(Phe) + 12 Pro-tRNA(Pro) + 24 Ser-tRNA(Ser) + 22 Thr-tRNA(Thr) + 4 Trp-tRNA(Trp) + 5 Tyr-tRNA(Tyr) + 15 Val-tRNA(Val) -> 1306 H+ + 1306 phosphate + 653 ADP + 653 GDP + 19 tRNA(Ala) + 17 tRNA(Arg) + 22 tRNA(Asn) + 20 tRNA(Asp) + 4 tRNA(Cys) + 12 tRNA(Gln) + 18 tRNA(Glu) + 15 tRNA(Gly) + 4 tRNA(His) + 26 tRNA(Ile) + 44 tRNA(Leu) + 26 tRNA(Lys) + 7 tRNA(Met) + 10 tRNA(Phe) + 12 tRNA(Pro) + 24 tRNA(Ser) + 22 tRNA(Thr) + 4 tRNA(Trp) + 5 tRNA(Tyr) + 15 tRNA(Val) + YJL180C_peptide in the cytoplasm. r_YJL180C_peptide_translation, no gene assigned.
- 1246 H2O + 623 ATP + 623 GTP + 22 Ala-tRNA(Ala) + 13 Arg-tRNA(Arg) + 12 Asn-tRNA(Asn) + 7 Asp-tRNA(Asp) + 7 Cys-tRNA(Cys) + 10 Gln-tRNA(Gln) + 9 Glu-tRNA(Glu) + 13 Gly-tRNA(Gly) + 7 His-tRNA(His) + 16 Ile-tRNA(Ile) + 36 Leu-tRNA(Leu) + 18 Lys-tRNA(Lys) + 12 Met-tRNA(Met) + 22 Phe-tRNA(Phe) + 11 Pro-tRNA(Pro) + 16 Ser-tRNA(Ser) + 18 Thr-tRNA(Thr) + 10 Trp-tRNA(Trp) + 22 Tyr-tRNA(Tyr) + 30 Val-tRNA(Val) -> 1246 H+ + 1246 phosphate + 623 ADP + 623 GDP + 22 tRNA(Ala) + 13 tRNA(Arg) + 12 tRNA(Asn) + 7 tRNA(Asp) + 7 tRNA(Cys) + 10 tRNA(Gln) + 9 tRNA(Glu) + 13 tRNA(Gly) + 7 tRNA(His) + 16 tRNA(Ile) + 36 tRNA(Leu) + 18 tRNA(Lys) + 12 tRNA(Met) + 22 tRNA(Phe) + 11 tRNA(Pro) + 16 tRNA(Ser) + 18 tRNA(Thr) + 10 tRNA(Trp) + 22 tRNA(Tyr) + 30 tRNA(Val) + YJL196C_peptide in the cytoplasm. r_YJL196C_peptide_translation, no gene assigned.
- 3530 H2O + 1765 ATP + 1765 GTP + 75 Ala-tRNA(Ala) + 20 Arg-tRNA(Arg) + 38 Asn-tRNA(Asn) + 47 Asp-tRNA(Asp) + 10 Cys-tRNA(Cys) + 26 Gln-tRNA(Gln) + 41 Glu-tRNA(Glu) + 47 Gly-tRNA(Gly) + 12 His-tRNA(His) + 69 Ile-tRNA(Ile) + 106 Leu-tRNA(Leu) + 66 Lys-tRNA(Lys) + 23 Met-tRNA(Met) + 50 Phe-tRNA(Phe) + 31 Pro-tRNA(Pro) + 73 Ser-tRNA(Ser) + 52 Thr-tRNA(Thr) + 12 Trp-tRNA(Trp) + 28 Tyr-tRNA(Tyr) + 56 Val-tRNA(Val) -> 3530 H+ + 3530 phosphate + 1765 ADP + 1765 GDP + 75 tRNA(Ala) + 20 tRNA(Arg) + 38 tRNA(Asn) + 47 tRNA(Asp) + 10 tRNA(Cys) + 26 tRNA(Gln) + 41 tRNA(Glu) + 47 tRNA(Gly) + 12 tRNA(His) + 69 tRNA(Ile) + 106 tRNA(Leu) + 66 tRNA(Lys) + 23 tRNA(Met) + 50 tRNA(Phe) + 31 tRNA(Pro) + 73 tRNA(Ser) + 52 tRNA(Thr) + 12 tRNA(Trp) + 28 tRNA(Tyr) + 56 tRNA(Val) + YJL198W_peptide in the cytoplasm. r_YJL198W_peptide_translation, no gene assigned.
- 3162 H2O + 1581 ATP + 1581 GTP + 60 Ala-tRNA(Ala) + 27 Arg-tRNA(Arg) + 50 Asn-tRNA(Asn) + 47 Asp-tRNA(Asp) + 9 Cys-tRNA(Cys) + 25 Gln-tRNA(Gln) + 45 Glu-tRNA(Glu) + 65 Gly-tRNA(Gly) + 16 His-tRNA(His) + 51 Ile-tRNA(Ile) + 67 Leu-tRNA(Leu) + 61 Lys-tRNA(Lys) + 18 Met-tRNA(Met) + 32 Phe-tRNA(Phe) + 41 Pro-tRNA(Pro) + 54 Ser-tRNA(Ser) + 54 Thr-tRNA(Thr) + 9 Trp-tRNA(Trp) + 21 Tyr-tRNA(Tyr) + 38 Val-tRNA(Val) -> 3162 H+ + 3162 phosphate + 1581 ADP + 1581 GDP + 60 tRNA(Ala) + 27 tRNA(Arg) + 50 tRNA(Asn) + 47 tRNA(Asp) + 9 tRNA(Cys) + 25 tRNA(Gln) + 45 tRNA(Glu) + 65 tRNA(Gly) + 16 tRNA(His) + 51 tRNA(Ile) + 67 tRNA(Leu) + 61 tRNA(Lys) + 18 tRNA(Met) + 32 tRNA(Phe) + 41 tRNA(Pro) + 54 tRNA(Ser) + 54 tRNA(Thr) + 9 tRNA(Trp) + 21 tRNA(Tyr) + 38 tRNA(Val) + YJL200C_peptide in the cytoplasm. r_YJL200C_peptide_translation, no gene assigned.
- 3202 H2O + 1601 ATP + 1601 GTP + 47 Ala-tRNA(Ala) + 26 Arg-tRNA(Arg) + 46 Asn-tRNA(Asn) + 29 Asp-tRNA(Asp) + 12 Cys-tRNA(Cys) + 22 Gln-tRNA(Gln) + 25 Glu-tRNA(Glu) + 47 Gly-tRNA(Gly) + 12 His-tRNA(His) + 59 Ile-tRNA(Ile) + 71 Leu-tRNA(Leu) + 42 Lys-tRNA(Lys) + 23 Met-tRNA(Met) + 60 Phe-tRNA(Phe) + 43 Pro-tRNA(Pro) + 52 Ser-tRNA(Ser) + 49 Thr-tRNA(Thr) + 26 Trp-tRNA(Trp) + 45 Tyr-tRNA(Tyr) + 64 Val-tRNA(Val) -> 3202 H+ + 3202 phosphate + 1601 ADP + 1601 GDP + 47 tRNA(Ala) + 26 tRNA(Arg) + 46 tRNA(Asn) + 29 tRNA(Asp) + 12 tRNA(Cys) + 22 tRNA(Gln) + 25 tRNA(Glu) + 47 tRNA(Gly) + 12 tRNA(His) + 59 tRNA(Ile) + 71 tRNA(Leu) + 42 tRNA(Lys) + 23 tRNA(Met) + 60 tRNA(Phe) + 43 tRNA(Pro) + 52 tRNA(Ser) + 49 tRNA(Thr) + 26 tRNA(Trp) + 45 tRNA(Tyr) + 64 tRNA(Val) + YJL212C_peptide in the cytoplasm. r_YJL212C_peptide_translation, no gene assigned.
- 2282 H2O + 1141 ATP + 1141 GTP + 37 Ala-tRNA(Ala) + 20 Arg-tRNA(Arg) + 21 Asn-tRNA(Asn) + 20 Asp-tRNA(Asp) + 18 Cys-tRNA(Cys) + 11 Gln-tRNA(Gln) + 32 Glu-tRNA(Glu) + 46 Gly-tRNA(Gly) + 4 His-tRNA(His) + 40 Ile-tRNA(Ile) + 42 Leu-tRNA(Leu) + 25 Lys-tRNA(Lys) + 22 Met-tRNA(Met) + 43 Phe-tRNA(Phe) + 21 Pro-tRNA(Pro) + 47 Ser-tRNA(Ser) + 36 Thr-tRNA(Thr) + 11 Trp-tRNA(Trp) + 27 Tyr-tRNA(Tyr) + 47 Val-tRNA(Val) -> 2282 H+ + 2282 phosphate + 1141 ADP + 1141 GDP + 37 tRNA(Ala) + 20 tRNA(Arg) + 21 tRNA(Asn) + 20 tRNA(Asp) + 18 tRNA(Cys) + 11 tRNA(Gln) + 32 tRNA(Glu) + 46 tRNA(Gly) + 4 tRNA(His) + 40 tRNA(Ile) + 42 tRNA(Leu) + 25 tRNA(Lys) + 22 tRNA(Met) + 43 tRNA(Phe) + 21 tRNA(Pro) + 47 tRNA(Ser) + 36 tRNA(Thr) + 11 tRNA(Trp) + 27 tRNA(Tyr) + 47 tRNA(Val) + YJL214W_peptide in the cytoplasm. r_YJL214W_peptide_translation, no gene assigned.
- 2330 H2O + 1165 ATP + 1165 GTP + 28 Ala-tRNA(Ala) + 23 Arg-tRNA(Arg) + 35 Asn-tRNA(Asn) + 43 Asp-tRNA(Asp) + 7 Cys-tRNA(Cys) + 13 Gln-tRNA(Gln) + 46 Glu-tRNA(Glu) + 39 Gly-tRNA(Gly) + 14 His-tRNA(His) + 33 Ile-tRNA(Ile) + 31 Leu-tRNA(Leu) + 47 Lys-tRNA(Lys) + 17 Met-tRNA(Met) + 43 Phe-tRNA(Phe) + 29 Pro-tRNA(Pro) + 39 Ser-tRNA(Ser) + 25 Thr-tRNA(Thr) + 18 Trp-tRNA(Trp) + 25 Tyr-tRNA(Tyr) + 27 Val-tRNA(Val) -> 2330 H+ + 2330 phosphate + 1165 ADP + 1165 GDP + 28 tRNA(Ala) + 23 tRNA(Arg) + 35 tRNA(Asn) + 43 tRNA(Asp) + 7 tRNA(Cys) + 13 tRNA(Gln) + 46 tRNA(Glu) + 39 tRNA(Gly) + 14 tRNA(His) + 33 tRNA(Ile) + 31 tRNA(Leu) + 47 tRNA(Lys) + 17 tRNA(Met) + 43 tRNA(Phe) + 29 tRNA(Pro) + 39 tRNA(Ser) + 25 tRNA(Thr) + 18 tRNA(Trp) + 25 tRNA(Tyr) + 27 tRNA(Val) + YJL216C_peptide in the cytoplasm. r_YJL216C_peptide_translation, no gene assigned.
- 2274 H2O + 1137 ATP + 1137 GTP + 38 Ala-tRNA(Ala) + 20 Arg-tRNA(Arg) + 24 Asn-tRNA(Asn) + 21 Asp-tRNA(Asp) + 11 Cys-tRNA(Cys) + 16 Gln-tRNA(Gln) + 19 Glu-tRNA(Glu) + 51 Gly-tRNA(Gly) + 4 His-tRNA(His) + 46 Ile-tRNA(Ile) + 45 Leu-tRNA(Leu) + 25 Lys-tRNA(Lys) + 18 Met-tRNA(Met) + 42 Phe-tRNA(Phe) + 18 Pro-tRNA(Pro) + 47 Ser-tRNA(Ser) + 42 Thr-tRNA(Thr) + 13 Trp-tRNA(Trp) + 25 Tyr-tRNA(Tyr) + 43 Val-tRNA(Val) -> 2274 H+ + 2274 phosphate + 1137 ADP + 1137 GDP + 38 tRNA(Ala) + 20 tRNA(Arg) + 24 tRNA(Asn) + 21 tRNA(Asp) + 11 tRNA(Cys) + 16 tRNA(Gln) + 19 tRNA(Glu) + 51 tRNA(Gly) + 4 tRNA(His) + 46 tRNA(Ile) + 45 tRNA(Leu) + 25 tRNA(Lys) + 18 tRNA(Met) + 42 tRNA(Phe) + 18 tRNA(Pro) + 47 tRNA(Ser) + 42 tRNA(Thr) + 13 tRNA(Trp) + 25 tRNA(Tyr) + 43 tRNA(Val) + YJL219W_peptide in the cytoplasm. r_YJL219W_peptide_translation, no gene assigned.
- 2362 H2O + 1181 ATP + 1181 GTP + 29 Ala-tRNA(Ala) + 30 Arg-tRNA(Arg) + 36 Asn-tRNA(Asn) + 42 Asp-tRNA(Asp) + 5 Cys-tRNA(Cys) + 11 Gln-tRNA(Gln) + 50 Glu-tRNA(Glu) + 33 Gly-tRNA(Gly) + 14 His-tRNA(His) + 34 Ile-tRNA(Ile) + 38 Leu-tRNA(Leu) + 44 Lys-tRNA(Lys) + 11 Met-tRNA(Met) + 36 Phe-tRNA(Phe) + 30 Pro-tRNA(Pro) + 50 Ser-tRNA(Ser) + 29 Thr-tRNA(Thr) + 20 Trp-tRNA(Trp) + 27 Tyr-tRNA(Tyr) + 21 Val-tRNA(Val) -> 2362 H+ + 2362 phosphate + 1181 ADP + 1181 GDP + 29 tRNA(Ala) + 30 tRNA(Arg) + 36 tRNA(Asn) + 42 tRNA(Asp) + 5 tRNA(Cys) + 11 tRNA(Gln) + 50 tRNA(Glu) + 33 tRNA(Gly) + 14 tRNA(His) + 34 tRNA(Ile) + 38 tRNA(Leu) + 44 tRNA(Lys) + 11 tRNA(Met) + 36 tRNA(Phe) + 30 tRNA(Pro) + 50 tRNA(Ser) + 29 tRNA(Thr) + 20 tRNA(Trp) + 27 tRNA(Tyr) + 21 tRNA(Val) + YJL221C_peptide in the cytoplasm. r_YJL221C_peptide_translation, no gene assigned.
- 2414 H2O + 1207 ATP + 1207 GTP + 43 Ala-tRNA(Ala) + 28 Arg-tRNA(Arg) + 29 Asn-tRNA(Asn) + 31 Asp-tRNA(Asp) + 14 Cys-tRNA(Cys) + 10 Gln-tRNA(Gln) + 16 Glu-tRNA(Glu) + 44 Gly-tRNA(Gly) + 8 His-tRNA(His) + 51 Ile-tRNA(Ile) + 72 Leu-tRNA(Leu) + 24 Lys-tRNA(Lys) + 14 Met-tRNA(Met) + 34 Phe-tRNA(Phe) + 29 Pro-tRNA(Pro) + 54 Ser-tRNA(Ser) + 43 Thr-tRNA(Thr) + 5 Trp-tRNA(Trp) + 12 Tyr-tRNA(Tyr) + 42 Val-tRNA(Val) -> 2414 H+ + 2414 phosphate + 1207 ADP + 1207 GDP + 43 tRNA(Ala) + 28 tRNA(Arg) + 29 tRNA(Asn) + 31 tRNA(Asp) + 14 tRNA(Cys) + 10 tRNA(Gln) + 16 tRNA(Glu) + 44 tRNA(Gly) + 8 tRNA(His) + 51 tRNA(Ile) + 72 tRNA(Leu) + 24 tRNA(Lys) + 14 tRNA(Met) + 34 tRNA(Phe) + 29 tRNA(Pro) + 54 tRNA(Ser) + 43 tRNA(Thr) + 5 tRNA(Trp) + 12 tRNA(Tyr) + 42 tRNA(Val) + YJR001W_peptide in the cytoplasm. r_YJR001W_peptide_translation, no gene assigned.
- 1334 H2O + 667 ATP + 667 GTP + 33 Ala-tRNA(Ala) + 11 Arg-tRNA(Arg) + 14 Asn-tRNA(Asn) + 24 Asp-tRNA(Asp) + 2 Cys-tRNA(Cys) + 6 Gln-tRNA(Gln) + 15 Glu-tRNA(Glu) + 25 Gly-tRNA(Gly) + 8 His-tRNA(His) + 20 Ile-tRNA(Ile) + 21 Leu-tRNA(Leu) + 26 Lys-tRNA(Lys) + 9 Met-tRNA(Met) + 11 Phe-tRNA(Phe) + 11 Pro-tRNA(Pro) + 25 Ser-tRNA(Ser) + 23 Thr-tRNA(Thr) + 3 Trp-tRNA(Trp) + 10 Tyr-tRNA(Tyr) + 36 Val-tRNA(Val) -> 1334 H+ + 1334 phosphate + 667 ADP + 667 GDP + 33 tRNA(Ala) + 11 tRNA(Arg) + 14 tRNA(Asn) + 24 tRNA(Asp) + 2 tRNA(Cys) + 6 tRNA(Gln) + 15 tRNA(Glu) + 25 tRNA(Gly) + 8 tRNA(His) + 20 tRNA(Ile) + 21 tRNA(Leu) + 26 tRNA(Lys) + 9 tRNA(Met) + 11 tRNA(Phe) + 11 tRNA(Pro) + 25 tRNA(Ser) + 23 tRNA(Thr) + 3 tRNA(Trp) + 10 tRNA(Tyr) + 36 tRNA(Val) + YJR009C_peptide in the cytoplasm. r_YJR009C_peptide_translation, no gene assigned.
- 2050 H2O + 1025 ATP + 1025 GTP + 31 Ala-tRNA(Ala) + 32 Arg-tRNA(Arg) + 21 Asn-tRNA(Asn) + 36 Asp-tRNA(Asp) + Cys-tRNA(Cys) + 23 Gln-tRNA(Gln) + 32 Glu-tRNA(Glu) + 34 Gly-tRNA(Gly) + 14 His-tRNA(His) + 39 Ile-tRNA(Ile) + 52 Leu-tRNA(Leu) + 22 Lys-tRNA(Lys) + 6 Met-tRNA(Met) + 22 Phe-tRNA(Phe) + 30 Pro-tRNA(Pro) + 32 Ser-tRNA(Ser) + 24 Thr-tRNA(Thr) + 6 Trp-tRNA(Trp) + 19 Tyr-tRNA(Tyr) + 36 Val-tRNA(Val) -> 2050 H+ + 2050 phosphate + 1025 ADP + 1025 GDP + 31 tRNA(Ala) + 32 tRNA(Arg) + 21 tRNA(Asn) + 36 tRNA(Asp) + tRNA(Cys) + 23 tRNA(Gln) + 32 tRNA(Glu) + 34 tRNA(Gly) + 14 tRNA(His) + 39 tRNA(Ile) + 52 tRNA(Leu) + 22 tRNA(Lys) + 6 tRNA(Met) + 22 tRNA(Phe) + 30 tRNA(Pro) + 32 tRNA(Ser) + 24 tRNA(Thr) + 6 tRNA(Trp) + 19 tRNA(Tyr) + 36 tRNA(Val) + YJR010W_peptide in the cytoplasm. r_YJR010W_peptide_translation, no gene assigned.
- 1618 H2O + 809 ATP + 809 GTP + 16 Ala-tRNA(Ala) + 15 Arg-tRNA(Arg) + 21 Asn-tRNA(Asn) + 11 Asp-tRNA(Asp) + 6 Cys-tRNA(Cys) + 13 Gln-tRNA(Gln) + 11 Glu-tRNA(Glu) + 26 Gly-tRNA(Gly) + 8 His-tRNA(His) + 30 Ile-tRNA(Ile) + 58 Leu-tRNA(Leu) + 18 Lys-tRNA(Lys) + 8 Met-tRNA(Met) + 32 Phe-tRNA(Phe) + 13 Pro-tRNA(Pro) + 20 Ser-tRNA(Ser) + 28 Thr-tRNA(Thr) + 13 Trp-tRNA(Trp) + 30 Tyr-tRNA(Tyr) + 27 Val-tRNA(Val) -> 1618 H+ + 1618 phosphate + 809 ADP + 809 GDP + 16 tRNA(Ala) + 15 tRNA(Arg) + 21 tRNA(Asn) + 11 tRNA(Asp) + 6 tRNA(Cys) + 13 tRNA(Gln) + 11 tRNA(Glu) + 26 tRNA(Gly) + 8 tRNA(His) + 30 tRNA(Ile) + 58 tRNA(Leu) + 18 tRNA(Lys) + 8 tRNA(Met) + 32 tRNA(Phe) + 13 tRNA(Pro) + 20 tRNA(Ser) + 28 tRNA(Thr) + 13 tRNA(Trp) + 30 tRNA(Tyr) + 27 tRNA(Val) + YJR013W_peptide in the cytoplasm. r_YJR013W_peptide_translation, no gene assigned.
- 2346 H2O + 1173 ATP + 1173 GTP + 48 Ala-tRNA(Ala) + 21 Arg-tRNA(Arg) + 24 Asn-tRNA(Asn) + 25 Asp-tRNA(Asp) + 10 Cys-tRNA(Cys) + 16 Gln-tRNA(Gln) + 36 Glu-tRNA(Glu) + 64 Gly-tRNA(Gly) + 12 His-tRNA(His) + 41 Ile-tRNA(Ile) + 42 Leu-tRNA(Leu) + 42 Lys-tRNA(Lys) + 24 Met-tRNA(Met) + 16 Phe-tRNA(Phe) + 30 Pro-tRNA(Pro) + 45 Ser-tRNA(Ser) + 33 Thr-tRNA(Thr) + 3 Trp-tRNA(Trp) + 20 Tyr-tRNA(Tyr) + 34 Val-tRNA(Val) -> 2346 H+ + 2346 phosphate + 1173 ADP + 1173 GDP + 48 tRNA(Ala) + 21 tRNA(Arg) + 24 tRNA(Asn) + 25 tRNA(Asp) + 10 tRNA(Cys) + 16 tRNA(Gln) + 36 tRNA(Glu) + 64 tRNA(Gly) + 12 tRNA(His) + 41 tRNA(Ile) + 42 tRNA(Leu) + 42 tRNA(Lys) + 24 tRNA(Met) + 16 tRNA(Phe) + 30 tRNA(Pro) + 45 tRNA(Ser) + 33 tRNA(Thr) + 3 tRNA(Trp) + 20 tRNA(Tyr) + 34 tRNA(Val) + YJR016C_peptide in the cytoplasm. r_YJR016C_peptide_translation, no gene assigned.
- 1402 H2O + 701 ATP + 701 GTP + 18 Ala-tRNA(Ala) + 15 Arg-tRNA(Arg) + 11 Asn-tRNA(Asn) + 18 Asp-tRNA(Asp) + Cys-tRNA(Cys) + 17 Gln-tRNA(Gln) + 14 Glu-tRNA(Glu) + 15 Gly-tRNA(Gly) + 20 His-tRNA(His) + 16 Ile-tRNA(Ile) + 32 Leu-tRNA(Leu) + 21 Lys-tRNA(Lys) + 9 Met-tRNA(Met) + 20 Phe-tRNA(Phe) + 21 Pro-tRNA(Pro) + 36 Ser-tRNA(Ser) + 19 Thr-tRNA(Thr) + 3 Trp-tRNA(Trp) + 23 Tyr-tRNA(Tyr) + 21 Val-tRNA(Val) -> 1402 H+ + 1402 phosphate + 701 ADP + 701 GDP + 18 tRNA(Ala) + 15 tRNA(Arg) + 11 tRNA(Asn) + 18 tRNA(Asp) + tRNA(Cys) + 17 tRNA(Gln) + 14 tRNA(Glu) + 15 tRNA(Gly) + 20 tRNA(His) + 16 tRNA(Ile) + 32 tRNA(Leu) + 21 tRNA(Lys) + 9 tRNA(Met) + 20 tRNA(Phe) + 21 tRNA(Pro) + 36 tRNA(Ser) + 19 tRNA(Thr) + 3 tRNA(Trp) + 23 tRNA(Tyr) + 21 tRNA(Val) + YJR019C_peptide in the cytoplasm. r_YJR019C_peptide_translation, no gene assigned.
- 982 H2O + 491 ATP + 491 GTP + 17 Ala-tRNA(Ala) + 4 Arg-tRNA(Arg) + 10 Asn-tRNA(Asn) + 17 Asp-tRNA(Asp) + 9 Cys-tRNA(Cys) + 8 Gln-tRNA(Gln) + 12 Glu-tRNA(Glu) + 13 Gly-tRNA(Gly) + 9 His-tRNA(His) + 24 Ile-tRNA(Ile) + 19 Leu-tRNA(Leu) + 21 Lys-tRNA(Lys) + 10 Met-tRNA(Met) + 11 Phe-tRNA(Phe) + 17 Pro-tRNA(Pro) + 12 Ser-tRNA(Ser) + 12 Thr-tRNA(Thr) + 2 Trp-tRNA(Trp) + 9 Tyr-tRNA(Tyr) + 9 Val-tRNA(Val) -> 982 H+ + 982 phosphate + 491 ADP + 491 GDP + 17 tRNA(Ala) + 4 tRNA(Arg) + 10 tRNA(Asn) + 17 tRNA(Asp) + 9 tRNA(Cys) + 8 tRNA(Gln) + 12 tRNA(Glu) + 13 tRNA(Gly) + 9 tRNA(His) + 24 tRNA(Ile) + 19 tRNA(Leu) + 21 tRNA(Lys) + 10 tRNA(Met) + 11 tRNA(Phe) + 17 tRNA(Pro) + 12 tRNA(Ser) + 12 tRNA(Thr) + 2 tRNA(Trp) + 9 tRNA(Tyr) + 9 tRNA(Val) + YJR024C_peptide in the cytoplasm. r_YJR024C_peptide_translation, no gene assigned.
- 714 H2O + 357 ATP + 357 GTP + 4 Ala-tRNA(Ala) + 7 Arg-tRNA(Arg) + 13 Asn-tRNA(Asn) + 11 Asp-tRNA(Asp) + 5 Cys-tRNA(Cys) + 6 Gln-tRNA(Gln) + 14 Glu-tRNA(Glu) + 13 Gly-tRNA(Gly) + 6 His-tRNA(His) + 11 Ile-tRNA(Ile) + 13 Leu-tRNA(Leu) + 12 Lys-tRNA(Lys) + 5 Met-tRNA(Met) + 7 Phe-tRNA(Phe) + 12 Pro-tRNA(Pro) + 6 Ser-tRNA(Ser) + 10 Thr-tRNA(Thr) + 3 Trp-tRNA(Trp) + 6 Tyr-tRNA(Tyr) + 14 Val-tRNA(Val) -> 714 H+ + 714 phosphate + 357 ADP + 357 GDP + 4 tRNA(Ala) + 7 tRNA(Arg) + 13 tRNA(Asn) + 11 tRNA(Asp) + 5 tRNA(Cys) + 6 tRNA(Gln) + 14 tRNA(Glu) + 13 tRNA(Gly) + 6 tRNA(His) + 11 tRNA(Ile) + 13 tRNA(Leu) + 12 tRNA(Lys) + 5 tRNA(Met) + 7 tRNA(Phe) + 12 tRNA(Pro) + 6 tRNA(Ser) + 10 tRNA(Thr) + 3 tRNA(Trp) + 6 tRNA(Tyr) + 14 tRNA(Val) + YJR025C_peptide in the cytoplasm. r_YJR025C_peptide_translation, no gene assigned.
- 3122 H2O + 1561 ATP + 1561 GTP + 49 Ala-tRNA(Ala) + 31 Arg-tRNA(Arg) + 35 Asn-tRNA(Asn) + 24 Asp-tRNA(Asp) + 14 Cys-tRNA(Cys) + 16 Gln-tRNA(Gln) + 52 Glu-tRNA(Glu) + 50 Gly-tRNA(Gly) + 13 His-tRNA(His) + 68 Ile-tRNA(Ile) + 78 Leu-tRNA(Leu) + 43 Lys-tRNA(Lys) + 18 Met-tRNA(Met) + 50 Phe-tRNA(Phe) + 22 Pro-tRNA(Pro) + 58 Ser-tRNA(Ser) + 57 Thr-tRNA(Thr) + 12 Trp-tRNA(Trp) + 30 Tyr-tRNA(Tyr) + 60 Val-tRNA(Val) -> 3122 H+ + 3122 phosphate + 1561 ADP + 1561 GDP + 49 tRNA(Ala) + 31 tRNA(Arg) + 35 tRNA(Asn) + 24 tRNA(Asp) + 14 tRNA(Cys) + 16 tRNA(Gln) + 52 tRNA(Glu) + 50 tRNA(Gly) + 13 tRNA(His) + 68 tRNA(Ile) + 78 tRNA(Leu) + 43 tRNA(Lys) + 18 tRNA(Met) + 50 tRNA(Phe) + 22 tRNA(Pro) + 58 tRNA(Ser) + 57 tRNA(Thr) + 12 tRNA(Trp) + 30 tRNA(Tyr) + 60 tRNA(Val) + YJR040W_peptide in the cytoplasm. r_YJR040W_peptide_translation, no gene assigned.
- 442 H2O + 221 ATP + 221 GTP + 7 Ala-tRNA(Ala) + 3 Arg-tRNA(Arg) + 7 Asn-tRNA(Asn) + 4 Asp-tRNA(Asp) + 3 Cys-tRNA(Cys) + 2 Gln-tRNA(Gln) + 7 Glu-tRNA(Glu) + 12 Gly-tRNA(Gly) + 4 His-tRNA(His) + 4 Ile-tRNA(Ile) + 8 Leu-tRNA(Leu) + 16 Lys-tRNA(Lys) + 4 Met-tRNA(Met) + 4 Phe-tRNA(Phe) + 4 Pro-tRNA(Pro) + 4 Ser-tRNA(Ser) + 8 Thr-tRNA(Thr) + Trp-tRNA(Trp) + 5 Tyr-tRNA(Tyr) + 3 Val-tRNA(Val) -> 442 H+ + 442 phosphate + 221 ADP + 221 GDP + 7 tRNA(Ala) + 3 tRNA(Arg) + 7 tRNA(Asn) + 4 tRNA(Asp) + 3 tRNA(Cys) + 2 tRNA(Gln) + 7 tRNA(Glu) + 12 tRNA(Gly) + 4 tRNA(His) + 4 tRNA(Ile) + 8 tRNA(Leu) + 16 tRNA(Lys) + 4 tRNA(Met) + 4 tRNA(Phe) + 4 tRNA(Pro) + 4 tRNA(Ser) + 8 tRNA(Thr) + tRNA(Trp) + 5 tRNA(Tyr) + 3 tRNA(Val) + YJR048W_peptide in the cytoplasm. r_YJR048W_peptide_translation, no gene assigned.
- 2126 H2O + 1063 ATP + 1063 GTP + 30 Ala-tRNA(Ala) + 29 Arg-tRNA(Arg) + 40 Asn-tRNA(Asn) + 32 Asp-tRNA(Asp) + 9 Cys-tRNA(Cys) + 13 Gln-tRNA(Gln) + 36 Glu-tRNA(Glu) + 26 Gly-tRNA(Gly) + 14 His-tRNA(His) + 28 Ile-tRNA(Ile) + 44 Leu-tRNA(Leu) + 37 Lys-tRNA(Lys) + 14 Met-tRNA(Met) + 22 Phe-tRNA(Phe) + 22 Pro-tRNA(Pro) + 54 Ser-tRNA(Ser) + 28 Thr-tRNA(Thr) + 5 Trp-tRNA(Trp) + 11 Tyr-tRNA(Tyr) + 37 Val-tRNA(Val) -> 2126 H+ + 2126 phosphate + 1063 ADP + 1063 GDP + 30 tRNA(Ala) + 29 tRNA(Arg) + 40 tRNA(Asn) + 32 tRNA(Asp) + 9 tRNA(Cys) + 13 tRNA(Gln) + 36 tRNA(Glu) + 26 tRNA(Gly) + 14 tRNA(His) + 28 tRNA(Ile) + 44 tRNA(Leu) + 37 tRNA(Lys) + 14 tRNA(Met) + 22 tRNA(Phe) + 22 tRNA(Pro) + 54 tRNA(Ser) + 28 tRNA(Thr) + 5 tRNA(Trp) + 11 tRNA(Tyr) + 37 tRNA(Val) + YJR049C_peptide in the cytoplasm. r_YJR049C_peptide_translation, no gene assigned.
- 2010 H2O + 1005 ATP + 1005 GTP + 22 Ala-tRNA(Ala) + 20 Arg-tRNA(Arg) + 30 Asn-tRNA(Asn) + 29 Asp-tRNA(Asp) + 3 Cys-tRNA(Cys) + 17 Gln-tRNA(Gln) + 23 Glu-tRNA(Glu) + 40 Gly-tRNA(Gly) + 12 His-tRNA(His) + 34 Ile-tRNA(Ile) + 51 Leu-tRNA(Leu) + 40 Lys-tRNA(Lys) + 14 Met-tRNA(Met) + 16 Phe-tRNA(Phe) + 15 Pro-tRNA(Pro) + 45 Ser-tRNA(Ser) + 35 Thr-tRNA(Thr) + 2 Trp-tRNA(Trp) + 12 Tyr-tRNA(Tyr) + 42 Val-tRNA(Val) -> 2010 H+ + 2010 phosphate + 1005 ADP + 1005 GDP + 22 tRNA(Ala) + 20 tRNA(Arg) + 30 tRNA(Asn) + 29 tRNA(Asp) + 3 tRNA(Cys) + 17 tRNA(Gln) + 23 tRNA(Glu) + 40 tRNA(Gly) + 12 tRNA(His) + 34 tRNA(Ile) + 51 tRNA(Leu) + 40 tRNA(Lys) + 14 tRNA(Met) + 16 tRNA(Phe) + 15 tRNA(Pro) + 45 tRNA(Ser) + 35 tRNA(Thr) + 2 tRNA(Trp) + 12 tRNA(Tyr) + 42 tRNA(Val) + YJR051W_peptide in the cytoplasm. r_YJR051W_peptide_translation, no gene assigned.
- 870 H2O + 435 ATP + 435 GTP + 7 Ala-tRNA(Ala) + 8 Arg-tRNA(Arg) + 9 Asn-tRNA(Asn) + 19 Asp-tRNA(Asp) + 3 Cys-tRNA(Cys) + 10 Gln-tRNA(Gln) + 14 Glu-tRNA(Glu) + 15 Gly-tRNA(Gly) + 3 His-tRNA(His) + 16 Ile-tRNA(Ile) + 25 Leu-tRNA(Leu) + 21 Lys-tRNA(Lys) + 6 Met-tRNA(Met) + 10 Phe-tRNA(Phe) + 5 Pro-tRNA(Pro) + 11 Ser-tRNA(Ser) + 13 Thr-tRNA(Thr) + 3 Trp-tRNA(Trp) + 6 Tyr-tRNA(Tyr) + 13 Val-tRNA(Val) -> 870 H+ + 870 phosphate + 435 ADP + 435 GDP + 7 tRNA(Ala) + 8 tRNA(Arg) + 9 tRNA(Asn) + 19 tRNA(Asp) + 3 tRNA(Cys) + 10 tRNA(Gln) + 14 tRNA(Glu) + 15 tRNA(Gly) + 3 tRNA(His) + 16 tRNA(Ile) + 25 tRNA(Leu) + 21 tRNA(Lys) + 6 tRNA(Met) + 10 tRNA(Phe) + 5 tRNA(Pro) + 11 tRNA(Ser) + 13 tRNA(Thr) + 3 tRNA(Trp) + 6 tRNA(Tyr) + 13 tRNA(Val) + YJR057W_peptide in the cytoplasm. r_YJR057W_peptide_translation, no gene assigned.
- 794 H2O + 397 ATP + 397 GTP + 18 Ala-tRNA(Ala) + 5 Arg-tRNA(Arg) + 14 Asn-tRNA(Asn) + 11 Asp-tRNA(Asp) + Cys-tRNA(Cys) + 7 Gln-tRNA(Gln) + 16 Glu-tRNA(Glu) + 14 Gly-tRNA(Gly) + 4 His-tRNA(His) + 12 Ile-tRNA(Ile) + 16 Leu-tRNA(Leu) + 17 Lys-tRNA(Lys) + 5 Met-tRNA(Met) + 15 Phe-tRNA(Phe) + 6 Pro-tRNA(Pro) + 9 Ser-tRNA(Ser) + 11 Thr-tRNA(Thr) + 2 Trp-tRNA(Trp) + 5 Tyr-tRNA(Tyr) + 10 Val-tRNA(Val) -> 794 H+ + 794 phosphate + 397 ADP + 397 GDP + 18 tRNA(Ala) + 5 tRNA(Arg) + 14 tRNA(Asn) + 11 tRNA(Asp) + tRNA(Cys) + 7 tRNA(Gln) + 16 tRNA(Glu) + 14 tRNA(Gly) + 4 tRNA(His) + 12 tRNA(Ile) + 16 tRNA(Leu) + 17 tRNA(Lys) + 5 tRNA(Met) + 15 tRNA(Phe) + 6 tRNA(Pro) + 9 tRNA(Ser) + 11 tRNA(Thr) + 2 tRNA(Trp) + 5 tRNA(Tyr) + 10 tRNA(Val) + YJR069C_peptide in the cytoplasm. r_YJR069C_peptide_translation, no gene assigned.
- 830 H2O + 415 ATP + 415 GTP + 14 Ala-tRNA(Ala) + 7 Arg-tRNA(Arg) + 8 Asn-tRNA(Asn) + 5 Asp-tRNA(Asp) + 4 Cys-tRNA(Cys) + 8 Gln-tRNA(Gln) + 9 Glu-tRNA(Glu) + 17 Gly-tRNA(Gly) + 3 His-tRNA(His) + 14 Ile-tRNA(Ile) + 21 Leu-tRNA(Leu) + 13 Lys-tRNA(Lys) + 13 Met-tRNA(Met) + 11 Phe-tRNA(Phe) + 6 Pro-tRNA(Pro) + 14 Ser-tRNA(Ser) + 11 Thr-tRNA(Thr) + 3 Trp-tRNA(Trp) + 11 Tyr-tRNA(Tyr) + 15 Val-tRNA(Val) -> 830 H+ + 830 phosphate + 415 ADP + 415 GDP + 14 tRNA(Ala) + 7 tRNA(Arg) + 8 tRNA(Asn) + 5 tRNA(Asp) + 4 tRNA(Cys) + 8 tRNA(Gln) + 9 tRNA(Glu) + 17 tRNA(Gly) + 3 tRNA(His) + 14 tRNA(Ile) + 21 tRNA(Leu) + 13 tRNA(Lys) + 13 tRNA(Met) + 11 tRNA(Phe) + 6 tRNA(Pro) + 14 tRNA(Ser) + 11 tRNA(Thr) + 3 tRNA(Trp) + 11 tRNA(Tyr) + 15 tRNA(Val) + YJR073C_peptide in the cytoplasm. r_YJR073C_peptide_translation, no gene assigned.
- 1250 H2O + 625 ATP + 625 GTP + 30 Ala-tRNA(Ala) + 7 Arg-tRNA(Arg) + 7 Asn-tRNA(Asn) + 6 Asp-tRNA(Asp) + 3 Cys-tRNA(Cys) + 12 Gln-tRNA(Gln) + 11 Glu-tRNA(Glu) + 39 Gly-tRNA(Gly) + 2 His-tRNA(His) + 19 Ile-tRNA(Ile) + 34 Leu-tRNA(Leu) + 19 Lys-tRNA(Lys) + 8 Met-tRNA(Met) + 22 Phe-tRNA(Phe) + 15 Pro-tRNA(Pro) + 28 Ser-tRNA(Ser) + 20 Thr-tRNA(Thr) + 13 Tyr-tRNA(Tyr) + 17 Val-tRNA(Val) -> 1250 H+ + 1250 phosphate + 625 ADP + 625 GDP + 30 tRNA(Ala) + 7 tRNA(Arg) + 7 tRNA(Asn) + 6 tRNA(Asp) + 3 tRNA(Cys) + 12 tRNA(Gln) + 11 tRNA(Glu) + 39 tRNA(Gly) + 2 tRNA(His) + 19 tRNA(Ile) + 34 tRNA(Leu) + 19 tRNA(Lys) + 8 tRNA(Met) + 22 tRNA(Phe) + 15 tRNA(Pro) + 28 tRNA(Ser) + 20 tRNA(Thr) + 13 tRNA(Tyr) + 17 tRNA(Val) + YJR077C_peptide in the cytoplasm. r_YJR077C_peptide_translation, no gene assigned.
- 1818 H2O + 909 ATP + 909 GTP + 27 Ala-tRNA(Ala) + 26 Arg-tRNA(Arg) + 23 Asn-tRNA(Asn) + 23 Asp-tRNA(Asp) + 10 Cys-tRNA(Cys) + 12 Gln-tRNA(Gln) + 28 Glu-tRNA(Glu) + 31 Gly-tRNA(Gly) + 14 His-tRNA(His) + 31 Ile-tRNA(Ile) + 50 Leu-tRNA(Leu) + 28 Lys-tRNA(Lys) + 13 Met-tRNA(Met) + 13 Phe-tRNA(Phe) + 20 Pro-tRNA(Pro) + 34 Ser-tRNA(Ser) + 27 Thr-tRNA(Thr) + 5 Trp-tRNA(Trp) + 15 Tyr-tRNA(Tyr) + 24 Val-tRNA(Val) -> 1818 H+ + 1818 phosphate + 909 ADP + 909 GDP + 27 tRNA(Ala) + 26 tRNA(Arg) + 23 tRNA(Asn) + 23 tRNA(Asp) + 10 tRNA(Cys) + 12 tRNA(Gln) + 28 tRNA(Glu) + 31 tRNA(Gly) + 14 tRNA(His) + 31 tRNA(Ile) + 50 tRNA(Leu) + 28 tRNA(Lys) + 13 tRNA(Met) + 13 tRNA(Phe) + 20 tRNA(Pro) + 34 tRNA(Ser) + 27 tRNA(Thr) + 5 tRNA(Trp) + 15 tRNA(Tyr) + 24 tRNA(Val) + YJR078W_peptide in the cytoplasm. r_YJR078W_peptide_translation, no gene assigned.
- 1294 H2O + 647 ATP + 647 GTP + 28 Ala-tRNA(Ala) + 14 Arg-tRNA(Arg) + 13 Asn-tRNA(Asn) + 5 Asp-tRNA(Asp) + 3 Cys-tRNA(Cys) + 13 Gln-tRNA(Gln) + 18 Glu-tRNA(Glu) + 28 Gly-tRNA(Gly) + 7 His-tRNA(His) + 25 Ile-tRNA(Ile) + 27 Leu-tRNA(Leu) + 28 Lys-tRNA(Lys) + 9 Met-tRNA(Met) + 12 Phe-tRNA(Phe) + 17 Pro-tRNA(Pro) + 17 Ser-tRNA(Ser) + 21 Thr-tRNA(Thr) + Trp-tRNA(Trp) + 13 Tyr-tRNA(Tyr) + 24 Val-tRNA(Val) -> 1294 H+ + 1294 phosphate + 647 ADP + 647 GDP + 28 tRNA(Ala) + 14 tRNA(Arg) + 13 tRNA(Asn) + 5 tRNA(Asp) + 3 tRNA(Cys) + 13 tRNA(Gln) + 18 tRNA(Glu) + 28 tRNA(Gly) + 7 tRNA(His) + 25 tRNA(Ile) + 27 tRNA(Leu) + 28 tRNA(Lys) + 9 tRNA(Met) + 12 tRNA(Phe) + 17 tRNA(Pro) + 17 tRNA(Ser) + 21 tRNA(Thr) + tRNA(Trp) + 13 tRNA(Tyr) + 24 tRNA(Val) + YJR095W_peptide in the cytoplasm. r_YJR095W_peptide_translation, no gene assigned.
- 2318 H2O + 1159 ATP + 1159 GTP + 24 Ala-tRNA(Ala) + 28 Arg-tRNA(Arg) + 25 Asn-tRNA(Asn) + 33 Asp-tRNA(Asp) + 8 Cys-tRNA(Cys) + 17 Gln-tRNA(Gln) + 48 Glu-tRNA(Glu) + 50 Gly-tRNA(Gly) + 19 His-tRNA(His) + 41 Ile-tRNA(Ile) + 58 Leu-tRNA(Leu) + 32 Lys-tRNA(Lys) + 15 Met-tRNA(Met) + 16 Phe-tRNA(Phe) + 25 Pro-tRNA(Pro) + 38 Ser-tRNA(Ser) + 31 Thr-tRNA(Thr) + 7 Trp-tRNA(Trp) + 17 Tyr-tRNA(Tyr) + 47 Val-tRNA(Val) -> 2318 H+ + 2318 phosphate + 1159 ADP + 1159 GDP + 24 tRNA(Ala) + 28 tRNA(Arg) + 25 tRNA(Asn) + 33 tRNA(Asp) + 8 tRNA(Cys) + 17 tRNA(Gln) + 48 tRNA(Glu) + 50 tRNA(Gly) + 19 tRNA(His) + 41 tRNA(Ile) + 58 tRNA(Leu) + 32 tRNA(Lys) + 15 tRNA(Met) + 16 tRNA(Phe) + 25 tRNA(Pro) + 38 tRNA(Ser) + 31 tRNA(Thr) + 7 tRNA(Trp) + 17 tRNA(Tyr) + 47 tRNA(Val) + YJR103W_peptide in the cytoplasm. r_YJR103W_peptide_translation, no gene assigned.
- 622 H2O + 311 ATP + 311 GTP + 13 Ala-tRNA(Ala) + 4 Arg-tRNA(Arg) + 8 Asn-tRNA(Asn) + 9 Asp-tRNA(Asp) + 2 Cys-tRNA(Cys) + 3 Gln-tRNA(Gln) + 10 Glu-tRNA(Glu) + 22 Gly-tRNA(Gly) + 6 His-tRNA(His) + 6 Ile-tRNA(Ile) + 6 Leu-tRNA(Leu) + 10 Lys-tRNA(Lys) + 3 Met-tRNA(Met) + 6 Phe-tRNA(Phe) + 8 Pro-tRNA(Pro) + 11 Ser-tRNA(Ser) + 10 Thr-tRNA(Thr) + Tyr-tRNA(Tyr) + 17 Val-tRNA(Val) -> 622 H+ + 622 phosphate + 311 ADP + 311 GDP + 13 tRNA(Ala) + 4 tRNA(Arg) + 8 tRNA(Asn) + 9 tRNA(Asp) + 2 tRNA(Cys) + 3 tRNA(Gln) + 10 tRNA(Glu) + 22 tRNA(Gly) + 6 tRNA(His) + 6 tRNA(Ile) + 6 tRNA(Leu) + 10 tRNA(Lys) + 3 tRNA(Met) + 6 tRNA(Phe) + 8 tRNA(Pro) + 11 tRNA(Ser) + 10 tRNA(Thr) + tRNA(Tyr) + 17 tRNA(Val) + YJR104C_peptide in the cytoplasm. r_YJR104C_peptide_translation, no gene assigned.
- 1366 H2O + 683 ATP + 683 GTP + 41 Ala-tRNA(Ala) + 5 Arg-tRNA(Arg) + 13 Asn-tRNA(Asn) + 23 Asp-tRNA(Asp) + 3 Cys-tRNA(Cys) + 11 Gln-tRNA(Gln) + 19 Glu-tRNA(Glu) + 27 Gly-tRNA(Gly) + 7 His-tRNA(His) + 16 Ile-tRNA(Ile) + 31 Leu-tRNA(Leu) + 24 Lys-tRNA(Lys) + 7 Met-tRNA(Met) + 17 Phe-tRNA(Phe) + 15 Pro-tRNA(Pro) + 22 Ser-tRNA(Ser) + 19 Thr-tRNA(Thr) + 2 Trp-tRNA(Trp) + 10 Tyr-tRNA(Tyr) + 29 Val-tRNA(Val) -> 1366 H+ + 1366 phosphate + 683 ADP + 683 GDP + 41 tRNA(Ala) + 5 tRNA(Arg) + 13 tRNA(Asn) + 23 tRNA(Asp) + 3 tRNA(Cys) + 11 tRNA(Gln) + 19 tRNA(Glu) + 27 tRNA(Gly) + 7 tRNA(His) + 16 tRNA(Ile) + 31 tRNA(Leu) + 24 tRNA(Lys) + 7 tRNA(Met) + 17 tRNA(Phe) + 15 tRNA(Pro) + 22 tRNA(Ser) + 19 tRNA(Thr) + 2 tRNA(Trp) + 10 tRNA(Tyr) + 29 tRNA(Val) + YJR105W_peptide in the cytoplasm. r_YJR105W_peptide_translation, no gene assigned.
- 4478 H2O + 2239 ATP + 2239 GTP + 91 Ala-tRNA(Ala) + 41 Arg-tRNA(Arg) + 57 Asn-tRNA(Asn) + 65 Asp-tRNA(Asp) + 11 Cys-tRNA(Cys) + 33 Gln-tRNA(Gln) + 82 Glu-tRNA(Glu) + 66 Gly-tRNA(Gly) + 16 His-tRNA(His) + 84 Ile-tRNA(Ile) + 102 Leu-tRNA(Leu) + 75 Lys-tRNA(Lys) + 20 Met-tRNA(Met) + 45 Phe-tRNA(Phe) + 47 Pro-tRNA(Pro) + 83 Ser-tRNA(Ser) + 62 Thr-tRNA(Thr) + 8 Trp-tRNA(Trp) + 44 Tyr-tRNA(Tyr) + 87 Val-tRNA(Val) -> 4478 H+ + 4478 phosphate + 2239 ADP + 2239 GDP + 91 tRNA(Ala) + 41 tRNA(Arg) + 57 tRNA(Asn) + 65 tRNA(Asp) + 11 tRNA(Cys) + 33 tRNA(Gln) + 82 tRNA(Glu) + 66 tRNA(Gly) + 16 tRNA(His) + 84 tRNA(Ile) + 102 tRNA(Leu) + 75 tRNA(Lys) + 20 tRNA(Met) + 45 tRNA(Phe) + 47 tRNA(Pro) + 83 tRNA(Ser) + 62 tRNA(Thr) + 8 tRNA(Trp) + 44 tRNA(Tyr) + 87 tRNA(Val) + YJR109C_peptide in the cytoplasm. r_YJR109C_peptide_translation, no gene assigned.
- 2758 H2O + 1379 ATP + 1379 GTP + 15 Ala-tRNA(Ala) + 36 Arg-tRNA(Arg) + 52 Asn-tRNA(Asn) + 49 Asp-tRNA(Asp) + 10 Cys-tRNA(Cys) + 31 Gln-tRNA(Gln) + 36 Glu-tRNA(Glu) + 33 Gly-tRNA(Gly) + 22 His-tRNA(His) + 39 Ile-tRNA(Ile) + 75 Leu-tRNA(Leu) + 49 Lys-tRNA(Lys) + 12 Met-tRNA(Met) + 41 Phe-tRNA(Phe) + 24 Pro-tRNA(Pro) + 58 Ser-tRNA(Ser) + 35 Thr-tRNA(Thr) + 13 Trp-tRNA(Trp) + 23 Tyr-tRNA(Tyr) + 36 Val-tRNA(Val) -> 2758 H+ + 2758 phosphate + 1379 ADP + 1379 GDP + 15 tRNA(Ala) + 36 tRNA(Arg) + 52 tRNA(Asn) + 49 tRNA(Asp) + 10 tRNA(Cys) + 31 tRNA(Gln) + 36 tRNA(Glu) + 33 tRNA(Gly) + 22 tRNA(His) + 39 tRNA(Ile) + 75 tRNA(Leu) + 49 tRNA(Lys) + 12 tRNA(Met) + 41 tRNA(Phe) + 24 tRNA(Pro) + 58 tRNA(Ser) + 35 tRNA(Thr) + 13 tRNA(Trp) + 23 tRNA(Tyr) + 36 tRNA(Val) + YJR110W_peptide in the cytoplasm. r_YJR110W_peptide_translation, no gene assigned.
- 2050 H2O + 1025 ATP + 1025 GTP + 54 Ala-tRNA(Ala) + 25 Arg-tRNA(Arg) + 11 Asn-tRNA(Asn) + 25 Asp-tRNA(Asp) + Cys-tRNA(Cys) + 20 Gln-tRNA(Gln) + 38 Glu-tRNA(Glu) + 46 Gly-tRNA(Gly) + 7 His-tRNA(His) + 34 Ile-tRNA(Ile) + 48 Leu-tRNA(Leu) + 29 Lys-tRNA(Lys) + 9 Met-tRNA(Met) + 18 Phe-tRNA(Phe) + 25 Pro-tRNA(Pro) + 28 Ser-tRNA(Ser) + 37 Thr-tRNA(Thr) + Trp-tRNA(Trp) + 11 Tyr-tRNA(Tyr) + 45 Val-tRNA(Val) -> 2050 H+ + 2050 phosphate + 1025 ADP + 1025 GDP + 54 tRNA(Ala) + 25 tRNA(Arg) + 11 tRNA(Asn) + 25 tRNA(Asp) + tRNA(Cys) + 20 tRNA(Gln) + 38 tRNA(Glu) + 46 tRNA(Gly) + 7 tRNA(His) + 34 tRNA(Ile) + 48 tRNA(Leu) + 29 tRNA(Lys) + 9 tRNA(Met) + 18 tRNA(Phe) + 25 tRNA(Pro) + 28 tRNA(Ser) + 37 tRNA(Thr) + tRNA(Trp) + 11 tRNA(Tyr) + 45 tRNA(Val) + YJR121W_peptide in the cytoplasm. r_YJR121W_peptide_translation, no gene assigned.
- 2562 H2O + 1281 ATP + 1281 GTP + 30 Ala-tRNA(Ala) + 28 Arg-tRNA(Arg) + 37 Asn-tRNA(Asn) + 35 Asp-tRNA(Asp) + 14 Cys-tRNA(Cys) + 15 Gln-tRNA(Gln) + 50 Glu-tRNA(Glu) + 38 Gly-tRNA(Gly) + 11 His-tRNA(His) + 39 Ile-tRNA(Ile) + 62 Leu-tRNA(Leu) + 47 Lys-tRNA(Lys) + 15 Met-tRNA(Met) + 37 Phe-tRNA(Phe) + 23 Pro-tRNA(Pro) + 51 Ser-tRNA(Ser) + 39 Thr-tRNA(Thr) + 4 Trp-tRNA(Trp) + 24 Tyr-tRNA(Tyr) + 41 Val-tRNA(Val) -> 2562 H+ + 2562 phosphate + 1281 ADP + 1281 GDP + 30 tRNA(Ala) + 28 tRNA(Arg) + 37 tRNA(Asn) + 35 tRNA(Asp) + 14 tRNA(Cys) + 15 tRNA(Gln) + 50 tRNA(Glu) + 38 tRNA(Gly) + 11 tRNA(His) + 39 tRNA(Ile) + 62 tRNA(Leu) + 47 tRNA(Lys) + 15 tRNA(Met) + 37 tRNA(Phe) + 23 tRNA(Pro) + 51 tRNA(Ser) + 39 tRNA(Thr) + 4 tRNA(Trp) + 24 tRNA(Tyr) + 41 tRNA(Val) + YJR130C_peptide in the cytoplasm. r_YJR130C_peptide_translation, no gene assigned.
- 2202 H2O + 1101 ATP + 1101 GTP + 26 Ala-tRNA(Ala) + 24 Arg-tRNA(Arg) + 22 Asn-tRNA(Asn) + 33 Asp-tRNA(Asp) + 5 Cys-tRNA(Cys) + 14 Gln-tRNA(Gln) + 38 Glu-tRNA(Glu) + 37 Gly-tRNA(Gly) + 18 His-tRNA(His) + 29 Ile-tRNA(Ile) + 60 Leu-tRNA(Leu) + 28 Lys-tRNA(Lys) + 17 Met-tRNA(Met) + 27 Phe-tRNA(Phe) + 19 Pro-tRNA(Pro) + 49 Ser-tRNA(Ser) + 34 Thr-tRNA(Thr) + 13 Trp-tRNA(Trp) + 31 Tyr-tRNA(Tyr) + 26 Val-tRNA(Val) -> 2202 H+ + 2202 phosphate + 1101 ADP + 1101 GDP + 26 tRNA(Ala) + 24 tRNA(Arg) + 22 tRNA(Asn) + 33 tRNA(Asp) + 5 tRNA(Cys) + 14 tRNA(Gln) + 38 tRNA(Glu) + 37 tRNA(Gly) + 18 tRNA(His) + 29 tRNA(Ile) + 60 tRNA(Leu) + 28 tRNA(Lys) + 17 tRNA(Met) + 27 tRNA(Phe) + 19 tRNA(Pro) + 49 tRNA(Ser) + 34 tRNA(Thr) + 13 tRNA(Trp) + 31 tRNA(Tyr) + 26 tRNA(Val) + YJR131W_peptide in the cytoplasm. r_YJR131W_peptide_translation, no gene assigned.
- 842 H2O + 421 ATP + 421 GTP + 15 Ala-tRNA(Ala) + 10 Arg-tRNA(Arg) + 10 Asn-tRNA(Asn) + 14 Asp-tRNA(Asp) + 2 Cys-tRNA(Cys) + 9 Gln-tRNA(Gln) + 16 Glu-tRNA(Glu) + 13 Gly-tRNA(Gly) + 7 His-tRNA(His) + 22 Ile-tRNA(Ile) + 18 Leu-tRNA(Leu) + 15 Lys-tRNA(Lys) + 8 Met-tRNA(Met) + 4 Phe-tRNA(Phe) + 7 Pro-tRNA(Pro) + 10 Ser-tRNA(Ser) + 10 Thr-tRNA(Thr) + 3 Trp-tRNA(Trp) + 6 Tyr-tRNA(Tyr) + 11 Val-tRNA(Val) -> 842 H+ + 842 phosphate + 421 ADP + 421 GDP + 15 tRNA(Ala) + 10 tRNA(Arg) + 10 tRNA(Asn) + 14 tRNA(Asp) + 2 tRNA(Cys) + 9 tRNA(Gln) + 16 tRNA(Glu) + 13 tRNA(Gly) + 7 tRNA(His) + 22 tRNA(Ile) + 18 tRNA(Leu) + 15 tRNA(Lys) + 8 tRNA(Met) + 4 tRNA(Phe) + 7 tRNA(Pro) + 10 tRNA(Ser) + 10 tRNA(Thr) + 3 tRNA(Trp) + 6 tRNA(Tyr) + 11 tRNA(Val) + YJR133W_peptide in the cytoplasm. r_YJR133W_peptide_translation, no gene assigned.
- 5774 H2O + 2887 ATP + 2887 GTP + 88 Ala-tRNA(Ala) + 52 Arg-tRNA(Arg) + 82 Asn-tRNA(Asn) + 97 Asp-tRNA(Asp) + 7 Cys-tRNA(Cys) + 56 Gln-tRNA(Gln) + 97 Glu-tRNA(Glu) + 89 Gly-tRNA(Gly) + 28 His-tRNA(His) + 81 Ile-tRNA(Ile) + 162 Leu-tRNA(Leu) + 102 Lys-tRNA(Lys) + 17 Met-tRNA(Met) + 63 Phe-tRNA(Phe) + 66 Pro-tRNA(Pro) + 118 Ser-tRNA(Ser) + 87 Thr-tRNA(Thr) + 15 Trp-tRNA(Trp) + 51 Tyr-tRNA(Tyr) + 85 Val-tRNA(Val) -> 5774 H+ + 5774 phosphate + 2887 ADP + 2887 GDP + 88 tRNA(Ala) + 52 tRNA(Arg) + 82 tRNA(Asn) + 97 tRNA(Asp) + 7 tRNA(Cys) + 56 tRNA(Gln) + 97 tRNA(Glu) + 89 tRNA(Gly) + 28 tRNA(His) + 81 tRNA(Ile) + 162 tRNA(Leu) + 102 tRNA(Lys) + 17 tRNA(Met) + 63 tRNA(Phe) + 66 tRNA(Pro) + 118 tRNA(Ser) + 87 tRNA(Thr) + 15 tRNA(Trp) + 51 tRNA(Tyr) + 85 tRNA(Val) + YJR137C_peptide in the cytoplasm. r_YJR137C_peptide_translation, no gene assigned.
- 1442 H2O + 721 ATP + 721 GTP + 34 Ala-tRNA(Ala) + 8 Arg-tRNA(Arg) + 14 Asn-tRNA(Asn) + 22 Asp-tRNA(Asp) + 7 Gln-tRNA(Gln) + 18 Glu-tRNA(Glu) + 24 Gly-tRNA(Gly) + 3 His-tRNA(His) + 25 Ile-tRNA(Ile) + 32 Leu-tRNA(Leu) + 32 Lys-tRNA(Lys) + 3 Met-tRNA(Met) + 16 Phe-tRNA(Phe) + 15 Pro-tRNA(Pro) + 34 Ser-tRNA(Ser) + 25 Thr-tRNA(Thr) + 2 Trp-tRNA(Trp) + 10 Tyr-tRNA(Tyr) + 36 Val-tRNA(Val) -> 1442 H+ + 1442 phosphate + 721 ADP + 721 GDP + 34 tRNA(Ala) + 8 tRNA(Arg) + 14 tRNA(Asn) + 22 tRNA(Asp) + 7 tRNA(Gln) + 18 tRNA(Glu) + 24 tRNA(Gly) + 3 tRNA(His) + 25 tRNA(Ile) + 32 tRNA(Leu) + 32 tRNA(Lys) + 3 tRNA(Met) + 16 tRNA(Phe) + 15 tRNA(Pro) + 34 tRNA(Ser) + 25 tRNA(Thr) + 2 tRNA(Trp) + 10 tRNA(Tyr) + 36 tRNA(Val) + YJR139C_peptide in the cytoplasm. r_YJR139C_peptide_translation, no gene assigned.
- 3054 H2O + 1527 ATP + 1527 GTP + 47 Ala-tRNA(Ala) + 25 Arg-tRNA(Arg) + 25 Asn-tRNA(Asn) + 37 Asp-tRNA(Asp) + 11 Cys-tRNA(Cys) + 22 Gln-tRNA(Gln) + 39 Glu-tRNA(Glu) + 36 Gly-tRNA(Gly) + 27 His-tRNA(His) + 44 Ile-tRNA(Ile) + 74 Leu-tRNA(Leu) + 44 Lys-tRNA(Lys) + 13 Met-tRNA(Met) + 59 Phe-tRNA(Phe) + 41 Pro-tRNA(Pro) + 56 Ser-tRNA(Ser) + 40 Thr-tRNA(Thr) + 23 Trp-tRNA(Trp) + 39 Tyr-tRNA(Tyr) + 61 Val-tRNA(Val) -> 3054 H+ + 3054 phosphate + 1527 ADP + 1527 GDP + 47 tRNA(Ala) + 25 tRNA(Arg) + 25 tRNA(Asn) + 37 tRNA(Asp) + 11 tRNA(Cys) + 22 tRNA(Gln) + 39 tRNA(Glu) + 36 tRNA(Gly) + 27 tRNA(His) + 44 tRNA(Ile) + 74 tRNA(Leu) + 44 tRNA(Lys) + 13 tRNA(Met) + 59 tRNA(Phe) + 41 tRNA(Pro) + 56 tRNA(Ser) + 40 tRNA(Thr) + 23 tRNA(Trp) + 39 tRNA(Tyr) + 61 tRNA(Val) + YJR143C_peptide in the cytoplasm. r_YJR143C_peptide_translation, no gene assigned.